SRR9205944.asm1 (Gibbons-Lab/2021_microbiome_course_data): Cofactor and Prosthetic Group Metabolism
Organism: an organism or community that the file does not name
20 reactions and 24 genes.
The model file names no subsystems; reactions are grouped by the subsystem or pathway that their identifiers have in BiGG, VMH, KEGG or MetaCyc, so a group may be only a fragment of its pathway.

1. Alkaline phosphatase (Dihydroneopterin) (AKP1_2)
   2-Amino-4-hydroxy-6-(erythro-1,2,3-trihydroxypropyl)dihydropteridine triphosphate + 3 H2O => Dihydroneopterin + 2 H+ + 3 Phosphate  (cytosol)
   Genes: k141_109_44

2. GTP cyclohydrolase II (GTPCII_1)
   GTP + 3 H2O => 2 5 Diamino 6 hydroxy 4 5 phosphoribosylamino pyrimidine + Formate + 2 H+ + Diphosphate  (cytosol)
   Genes: k141_53_10

3. ATP:GTP 3'-diphosphotransferase (GTPDPK_1), EC 2.7.6.5
   ATP + GTP => AMP + Guanosine 3'-diphosphate 5'-triphosphate + H+  (cytosol)
   Genes: k141_76_30

4. Lipoate-ATP adenylate transferase (LIPATPT_2)
   ATP + H+ + Lipoate => Lipoyl-AMP + Diphosphate  (cytosol)
   Genes: k141_22_28

5. Nicotinamide ribonucleotide phosphohydrolase (NMNHYD_1)
   H2O + NMN => Phosphate + N Ribosylnicotinamide  (cytosol)
   Genes: k141_97_13

6. Purine-nucleoside phosphorylase (PNP_1)
   Phosphate + N Ribosylnicotinamide <=> Nicotinamide + Alpha-D-Ribose 1-phosphate + H+  (cytosol)
   Genes: k141_95_170

7. Nucleotide phosphatase (NP1_1)
   Nicotinate D-ribonucleoside + Phosphate <=> Nicotinate + Alpha-D-Ribose 1-phosphate + H+  (cytosol)
   Genes: k141_95_170

8. Pantothenate synthase (PANTS_1)
   Beta-Alanine + ATP + (R)-Pantoate => AMP + (R)-Pantothenate + Diphosphate + H+  (cytosol)
   Genes: k141_96_34

9. Phosphopantothenate-cysteine ligase (PPNCL2_1)
   D-4'-Phosphopantothenate + CTP + L-Cysteine => N-((R)-4-Phosphopantothenoyl)-L-cysteine + CMP + Diphosphate + H+  (cytosol)
   Genes: k141_48_149

10. Pyridoxal kinase (PYDXK_1)
   ATP + Pyridoxal => ADP + Pyridoxal 5'-phosphate + H+  (cytosol)
   Genes: k141_36_287

11. Riboflavin kinase (RBFK_1)
   ATP + Riboflavin C17H20N4O6 => ADP + FMN C17H19N4O9P + H+  (cytosol)
   Genes: k141_23_28

12. FMN adenylyltransferase (FMNAT_1)
   ATP + FMN C17H19N4O9P + H+ => Flavin adenine dinucleotide oxidized + Diphosphate  (cytosol)
   Genes: k141_23_28

13. Riboflavin synthase (RBFSa_1)
   4-(1-D-Ribitylamino)-5-aminouracil + 3,4-dihydroxy-2-butanone 4-phosphate => 6,7-Dimethyl-8-(1-D-ribityl)lumazine + 2 H2O + Phosphate  (cytosol)
   Genes: k141_121_84

14. Staphyloferrin A Mediated Iron Acquisition (SMIA1)
   Fe2+ + Staphyloferrin A <=> Iron bound extracellular staphyloferrin A  (extracellular space)
   Genes: k141_131_264

15. Staphyloferrin B Mediated Iron Acquisition (SMIB1)
   Fe2+ + Staphyloferrin B <=> Iron bound extracellular staphyloferrin B  (extracellular space)
   Genes: k141_131_264

16. Superoxide dismutase (SPODM_1)
   2 Superoxide anion + 2 H+ => Hydrogen peroxide + O2  (cytosol)
   Genes: k141_32_11

17. Hydrogen peroxide reductase (thioredoxin) (THIORDXi), EC 1.11.1.15, 1.11.1.16
   Hydrogen peroxide + Reduced thioredoxin => 2 H2O + Oxidized thioredoxin  (cytosol)
   Genes: k141_10_7 or k141_113_45 or k141_3_91 or k141_41_195 or k141_89_53 or (k141_113_45 and k141_121_60) or (k141_113_45 and k141_41_195) or (k141_121_60 and k141_3_91) or (k141_41_195 and k141_89_53) or (k141_113_45 and k141_41_195 and k141_89_53) or (k141_3_91 and k141_89_52 and k141_89_53)

18. Glycine-cleavage complex (GCCa_1)
   GcvH N6-(lipoyl)lysine + Glycine + H+ => CO2 + S-Aminomethyldihydrolipoylprotein (gcvH)  (cytosol)
   Genes: k141_23_4 and k141_41_130

19. Glycine cleavage complex (GCCb_1)
   S-Aminomethyldihydrolipoylprotein (gcvH) + 5,6,7,8-Tetrahydrofolate => Dihydrolipolprotein (gcvH) + 5,10-Methylenetetrahydrofolate + Ammonium  (cytosol)
   Genes: k141_125_6 and k141_23_4

20. Glycine-cleavage complex (GCCc_1)
   Dihydrolipolprotein (gcvH) + Nicotinamide adenine dinucleotide <=> GcvH N6-(lipoyl)lysine + H+ + Nicotinamide adenine dinucleotide - reduced  (cytosol)
   Genes: k141_23_4 and k141_86_17